Cardiolipin Biosynthesis CL(18:1(9Z)/20:5(5Z,8Z,11Z,14Z,17Z)/16:1(9Z)/18:0) (SMP0215746)

Organism: Homo sapiens
Category: Metabolic

Description
Cardiolipin (CL) is an important component of the inner mitochondrial membrane where it constitutes about 20% of the total lipid composition. It is essential for the optimal function of numerous enzymes that are involved in mitochondrial energy metabolism (Wikipedia). Cardiolipin biosynthesis occurs mainly in the mitochondria, but there also exists an alternative synthesis route for CDP-diacylglycerol that takes place in the endoplasmic reticulum. This second route may supplement this pathway. All membrane-localized enzymes are coloured dark green in the image. First, dihydroxyacetone phosphate (or glycerone phosphate) from glycolysis is used by the cytosolic enzyme glycerol-3-phosphate dehydrogenase [NAD(+)] to synthesize sn-glycerol 3-phosphate. Second, the mitochondrial outer membrane enzyme glycerol-3-phosphate acyltransferase esterifies an acyl-group to the sn-1 position of sn-glycerol 3-phosphate to form 1-acyl-sn-glycerol 3-phosphate (lysophosphatidic acid or LPA). Third, the enzyme 1-acyl-sn-glycerol-3-phosphate acyltransferase converts LPA into phosphatidic acid (PA or 1,2-diacyl-sn-glycerol 3-phosphate) by esterifying an acyl-group to the sn-2 position of the glycerol backbone. PA is then transferred to the inner mitochondrial membrane to continue cardiolipin synthesis. Fourth, magnesium-dependent phosphatidate cytidylyltransferase catalyzes the conversion of PA into CDP-diacylglycerol. Fifth, CDP-diacylglycerol--glycerol-3-phosphate 3-phosphatidyltransferase synthesizes phosphatidylglycerophosphate (PGP). Sixth, phosphatidylglycerophosphatase and protein-tyrosine phosphatase dephosphorylates PGP to form phosphatidylglycerol (PG). Last, cardiolipin synthase catalyzes the synthesis of cardiolipin by transferring a phosphatidyl group from a second CDP-diacylglycerol to PG. It requires a divalent metal cation cofactor.

Proteins
Glycerol-3-phosphate dehydrogenase [NAD(+)], cytoplasmic (GPD1, P21695); 1-Acyl-sn-glycerol-3-phosphate acyltransferase epsilon (AGPAT5, Q9NUQ2); Phosphatidate cytidylyltransferase 2 (CDS2, O95674); CDP-diacylglycerol--glycerol-3-phosphate 3-phosphatidyltransferase, mitochondrial (PGS1, Q32NB8); Phosphatidylglycerophosphatase and protein-tyrosine phosphatase 1 (PTPMT1, Q8WUK0); Cardiolipin synthase (CRLS1, Q9UJA2); Glycerol-3-phosphate acyltransferase

Genes in the diagram
GPAM

Metabolites
CDP-DG(16:1(9Z)/18:0); CDP-DG(18:1(9Z)/20:5(5Z,8Z,11Z,14Z,17Z)); Coenzyme A; Cytidine monophosphate; Cytidine triphosphate; Dihydroxyacetone phosphate; Eicosapentaenoyl-CoA; Glycerol 3-phosphate; Hydrogen Ion; LysoPA(18:1(9Z)/0:0); NAD; NADH; Oleoyl-CoA; PA(18:1(9Z)/20:5(5Z,8Z,11Z,14Z,17Z)); PG(16:0/16:0); PGP(18:1(9Z)/20:5(5Z,8Z,11Z,14Z,17Z)); Phosphate; Pyrophosphate; Water

Reactions among these elements
1. Dihydroxyacetone phosphate + NADH => Glycerol 3-phosphate + NAD; enzyme: Glycerol-3-phosphate dehydrogenase [NAD(+)], cytoplasmic (GPD1)
2. CDP-DG(18:1(9Z)/20:5(5Z,8Z,11Z,14Z,17Z)) + Glycerol 3-phosphate => PGP(18:1(9Z)/20:5(5Z,8Z,11Z,14Z,17Z)) + Cytidine monophosphate; enzyme: CDP-diacylglycerol--glycerol-3-phosphate 3-phosphatidyltransferase, mitochondrial
3. Oleoyl-CoA + Glycerol 3-phosphate => Coenzyme A + LysoPA(18:1(9Z)/0:0); enzyme: Glycerol-3-phosphate acyltransferase (GPAM), glycerol-3-phosphate acyltransferase
4. LysoPA(18:1(9Z)/0:0) + Eicosapentaenoyl-CoA => Coenzyme A + PA(18:1(9Z)/20:5(5Z,8Z,11Z,14Z,17Z)); enzyme: 1-Acyl-sn-glycerol-3-phosphate acyltransferase epsilon

References
PMID 16678169, PMID 21173190, PMID 22409430, PMID 18238778, PMID 16460752, PMID 24549054, PMID 7772607, PMID 14702039, PMID 17974005